RAW264_7_withacetate_lactate (mabouelkheirdepauw/modelwithlactateandacetate): Chondroitin sulfate degradation
Organism: Mus musculus
6 reactions and 4 genes.

1. N-acetylgalactosamine-6-sulfatase, lysosomal (S6TASE4ly)
   chondroitin sulfate C (GalNAc6S-GlcA); free chain + H2O <=> chondroitin sulfate C (GalNAc6S-GlcA); degradation product 1 + H+ + Sulfate  (lysosome)
   Genes: (Ctsa) and (Glb1) and (Galns) and (Neu1)

2. N-acetylgalactosamine-6-sulfatase, lysosomal (S6TASE5ly)
   chondroitin sulfate C (GalNAc6S-GlcA); degradation product 3 + H2O <=> chondroitin sulfate C (GalNAc6S-GlcA); degradation product 4 + H+ + Sulfate  (lysosome)
   Genes: (Ctsa) and (Glb1) and (Galns) and (Neu1)

3. N-acetylgalactosamine-6-sulfatase, lysosomal (S6TASE6ly)
   chondroitin sulfate D (GlcNAc6S-GlcA2S); free chain + H2O <=> chondroitin sulfate D (GlcNAc6S-GlcA2S); degradation product 1 + H+ + Sulfate  (lysosome)
   Genes: (Ctsa) and (Glb1) and (Galns) and (Neu1)

4. N-acetylgalactosamine-6-sulfatase, lysosomal (S6TASE7ly)
   chondroitin sulfate D (GlcNAc6S-GlcA2S); degradation product 4 + H2O <=> chondroitin sulfate D (GlcNAc6S-GlcA2S); degradation product 5 + H+ + Sulfate  (lysosome)
   Genes: (Ctsa) and (Glb1) and (Galns) and (Neu1)

5. N-acetylgalactosamine-6-sulfatase, lysosomal (S6TASE8ly)
   chondroitin sulfate E (GalNAc4;6diS-GlcA); degradation product 1 + H2O <=> chondroitin sulfate E (GalNAc4;6diS-GlcA); degradation product 2 + H+ + Sulfate  (lysosome)
   Genes: (Ctsa) and (Glb1) and (Galns) and (Neu1)

6. N-acetylgalactosamine-6-sulfatase, lysosomal (S6TASE9ly)
   chondroitin sulfate E (GalNAc4;6diS-GlcA); degradation product 5 + H2O <=> chondroitin sulfate E (GalNAc4;6diS-GlcA); degradation product 6 + H+ + Sulfate  (lysosome)
   Genes: (Ctsa) and (Glb1) and (Galns) and (Neu1)

Genes: Ctsa, Glb1, Galns, Neu1